Purine and Pyrimidine Biosynthesis in Staphylococcus epidermidis ATCC 12228
Subsystem of EMBL GEMs Staphylococcus epidermidis ATCC 12228, a genome-scale metabolic model of Staphylococcus epidermidis ATCC 12228. It holds 22 reactions and 23 genes.
The model file names no subsystems; reactions are grouped by the subsystem or pathway that their identifiers have in BiGG, VMH, KEGG or MetaCyc, so a group may be only a fragment of its pathway.

- 5-amino-1-(5-phospho-D-ribosyl)imidazole-4-carboxylate ⇌ 5-phosphoribosyl-5-carboxyaminoimidazole in the cytosol. Phosphoribosylaminoimidazole carboxylase (mutase rxn) (EC 5.4.99.18), encoded by NP_763927.1 or NP_764317.1.
- L-Aspartate + Carbamoyl phosphate → N-Carbamoyl-L-aspartate + H+ + Phosphate in the cytosol. Aspartate carbamoyltransferase (EC 2.1.3.2), encoded by NP_764431.1.
- (S)-Dihydroorotate + H2O ⇌ N-Carbamoyl-L-aspartate + H+ in the cytosol. Dihydroorotase (EC 3.5.2.3), encoded by NP_764432.1.
- (S)-Dihydroorotate + Menaquinone 8 → Menaquinol 8 + Orotate in the cytosol. Dihydroorotic acid (menaquinone-8), encoded by NP_765687.1.
- Orotidine 5'-phosphate + Diphosphate ⇌ Orotate + 5-Phospho-alpha-D-ribose 1-diphosphate in the cytosol. Orotate phosphoribosyltransferase (EC 2.4.2.10), encoded by NP_764436.1.
- L-Glutamine + H2O + 5-Phospho-alpha-D-ribose 1-diphosphate → L-Glutamate + Diphosphate + 5-Phospho-beta-D-ribosylamine in the cytosol. Glutamine phosphoribosyldiphosphate amidotransferase (EC 2.4.2.14), encoded by NP_764323.1.
- ATP + Glycine + 5-Phospho-beta-D-ribosylamine ⇌ ADP + N1-(5-Phospho-D-ribosyl)glycinamide + H+ + Phosphate in the cytosol. Phosphoribosylglycinamide synthase (EC 6.3.4.13), encoded by NP_764327.1.
- 10-Formyltetrahydrofolate + N1-(5-Phospho-D-ribosyl)glycinamide ⇌ N2-Formyl-N1-(5-phospho-D-ribosyl)glycinamide + H+ + 5,6,7,8-Tetrahydrofolate in the cytosol. Phosphoribosylglycinamide formyltransferase (EC 2.1.2.2), encoded by NP_764325.1.
- ATP + N2-Formyl-N1-(5-phospho-D-ribosyl)glycinamide + L-Glutamine + H2O → ADP + 2-(Formamido)-N1-(5-phospho-D-ribosyl)acetamidine + L-Glutamate + H+ + Phosphate in the cytosol. Phosphoribosylformylglycinamidine synthase (EC 6.3.5.3), encoded by NP_764320.1 and NP_764321.1 and NP_764322.1.
- ATP + 2-(Formamido)-N1-(5-phospho-D-ribosyl)acetamidine → ADP + 5-amino-1-(5-phospho-D-ribosyl)imidazole + 2 H+ + Phosphate in the cytosol. Phosphoribosylaminoimidazole synthase (EC 6.3.3.1), encoded by NP_764324.1.
- 5-amino-1-(5-phospho-D-ribosyl)imidazole + ATP + Bicarbonate → 5-phosphoribosyl-5-carboxyaminoimidazole + ADP + H+ + Phosphate in the cytosol. Phosphoribosylaminoimidazole carboxylase (EC 6.3.4.18), encoded by NP_763927.1 or NP_764318.1.
- 10-Formyltetrahydrofolate + 5-Amino-1-(5-Phospho-D-ribosyl)imidazole-4-carboxamide ⇌ 5-Formamido-1-(5-phospho-D-ribosyl)imidazole-4-carboxamide + 5,6,7,8-Tetrahydrofolate in the cytosol. Phosphoribosylaminoimidazolecarboxamide formyltransferase (EC 2.1.2.3), encoded by NP_764326.1.
- H2O + IMP ⇌ 5-Formamido-1-(5-phospho-D-ribosyl)imidazole-4-carboxamide in the cytosol. IMP cyclohydrolase (EC 3.5.4.10), encoded by NP_764326.1.
- H+ + Orotidine 5'-phosphate → CO2 + UMP in the cytosol. Orotidine-5'-phosphate decarboxylase (EC 4.1.1.23), encoded by NP_764435.1.
- 5-amino-1-(5-phospho-D-ribosyl)imidazole-4-carboxylate + L-Aspartate + ATP → (S)-2-[5-Amino-1-(5-phospho-D-ribosyl)imidazole-4-carboxamido]succinate + ADP + H+ + Phosphate in the cytosol. Phosphoribosylaminoimidazolesuccinocarboxamide synthase (EC 6.3.2.6), encoded by NP_764319.1.
- (S)-2-[5-Amino-1-(5-phospho-D-ribosyl)imidazole-4-carboxamido]succinate ⇌ 5-Amino-1-(5-Phospho-D-ribosyl)imidazole-4-carboxamide + Fumarate in the cytosol. Adenylosuccinate lyase (EC 4.3.2.2), encoded by NP_765148.1.
- N6-(1,2-Dicarboxyethyl)-AMP ⇌ AMP + Fumarate in the cytosol. Adenylsuccinate lyase (EC 4.3.2.2), encoded by NP_765148.1.
- L-Aspartate + GTP + IMP → N6-(1,2-Dicarboxyethyl)-AMP + GDP + 2 H+ + Phosphate in the cytosol. Adenylosuccinate synthase (EC 6.3.4.4), encoded by NP_763571.1.
- GMP + 2 H+ + NADPH → IMP + NADP+ + Ammonium in the cytosol. GMP reductase (EC 1.7.1.7), encoded by NP_764574.1.
- H2O + IMP + NAD+ → H+ + NADH + Xanthosine 5'-phosphate in the cytosol. IMP dehydrogenase (EC 1.1.1.205), encoded by NP_765903.1.
- ATP + Ammonium + Xanthosine 5'-phosphate → AMP + GMP + 2 H+ + Diphosphate in the cytosol. GMP synthase (EC 6.3.5.2), encoded by NP_763928.1.
- ATP + L-Glutamine + H2O + Xanthosine 5'-phosphate → AMP + L-Glutamate + GMP + 2 H+ + Diphosphate in the cytosol. GMP synthase (EC 6.3.5.2), encoded by NP_763928.1 or NP_765902.1.